PWY-8279 in an organism or community that the file does not name
Subsystem of SRR22360817_bin.3 (ParkinsonLab/Chicken_microbiome), a genome-scale metabolic model of an organism or community that the file does not name. It holds 6 reactions and 2 genes.
The model file names no subsystems; reactions are grouped by the subsystem or pathway that their identifiers have in BiGG, VMH, KEGG or MetaCyc, so a group may be only a fragment of its pathway.

- H+ + NADPH + (2E)-Octenoyl-[acp] => NADP + Octanoyl-ACP in the cytosol. Octanoyl-[acyl-carrier protein]:malonyl-CoA C-acyltransferase(decarboxylating, oxoacyl- and enoyl-reducing and thioester-hydrolysing) (EC 1.3.1.39, 1.3.1.10), encoded by k141_205133_525_1280.
- H+ + NADPH + (2E)-Dodecenoyl-[acp] => NADP + Dodecanoyl-ACP in the cytosol. Dodecanoyl-[acyl-carrier protein]: malonyl-CoA C-acyltransferase(decarboxylating, oxoacyl- and enoyl-reducing and thioester-hydrolysing) (EC 1.3.1.39, 1.3.1.10), encoded by k141_205133_525_1280.
- H2O + Dodecanoyl-ACP => H+ + ACP + ddca in the cytosol. Dodecanoyl-[acyl-carrier-protein] hydrolase (EC 3.1.2.21), encoded by k141_2236_2363_219.
- H+ + NADPH + (2E)-Hexenoyl-[acp] => NADP + Hexanoyl-ACP in the cytosol. Hexanoyl-[acyl-carrier protein]:oxoacyl- and enoyl-reducing and thioester-hydrolysing) (EC 1.3.1.39, 1.3.1.10), encoded by k141_205133_525_1280.
- H+ + NADPH + trans-2,3-Dehydroacyl-[acyl-carrier protein] => NADP + Acyl-[acyl-carrier protein] in the cytosol. Acyl-[acyl-carrier protein]:NADP+ oxidoreductase (A-specific) (EC 1.3.1.39, 1.3.1.10), encoded by k141_205133_525_1280.
- H+ + NADPH + (2E)-Hexadecenoyl-[acp] <=> NADP + Palmitoyl-ACP in the cytosol. trans hexadecenoyl-[acp] reductase (NADPH, B-specific) (EC 1.3.1.39, 1.3.1.10), encoded by k141_205133_525_1280.

Genes: k141_205133_525_1280, k141_2236_2363_219